Glyoxylate Metabolism in an organism or community that the file does not name
Subsystem of SRR9205712.asm1 (Gibbons-Lab/2021_microbiome_course_data), a genome-scale metabolic model of an organism or community that the file does not name. It holds 5 reactions and 3 genes.
The model file names no subsystems; reactions are grouped by the subsystem or pathway that their identifiers have in BiGG, VMH, KEGG or MetaCyc, so a group may be only a fragment of its pathway.

1. Dehydroglycine Hydratase
   Dehydroglycine + H2O + H+ → Glyoxylate + Ammonium  (cytosol)
   Genes: none (spontaneous)

2. Glyoxalate carboligase, EC 4.1.1.47
   2 Glyoxylate + H+ → 2-Hydroxy-3-oxopropanoate + CO2  (cytosol)
   Genes: k141_118_13

3. Glycolate dehydrogenase (NAD), EC 1.1.1.26, 1.1.1.29, 1.1.1.79
   Glyoxylate + H+ + NADH → Glycolate + NAD+  (cytosol)
   Genes: k141_121_322

4. Glycolate dehydrogenase (NADP), EC 1.1.1.79
   Glyoxylate + H+ + NADPH → Glycolate + NADP+  (cytosol)
   Genes: k141_121_322

5. Glycerate kinase, EC 2.7.1.31
   ATP + (R)-Glycerate → 3-Phospho-D-glycerate + ADP + H+  (cytosol)
   Genes: k141_3_369